Onthocola_B_stercoravium_corn_gapFilled_adapted (ParkinsonLab/Chicken_microbiome): putrescine degradation I
Organism: an organism or community that the file does not name
3 reactions and 1 gene.

1. 3-aminopropanal:NAD+ oxidoreductase (rxn00653_c0), EC 1.2.1.19, 1.5.1.35
   2 H+ + NADH + beta-Alanine <=> H2O + NAD + 3-Aminopropanal  (cytosol)
   Genes: k141_208_279_1709
   KEGG R00904; MetaNetX MNXR95748

2. 4-aminobutanal:NAD+ 1-oxidoreductase (rxn01851_c0), EC 1.2.1.19, 1.5.1.35
   H2O + NAD + 4-Aminobutanal => 2 H+ + NADH + GABA  (cytosol)
   Genes: k141_208_279_1709
   KEGG R02549; MetaNetX MNXR95191

3. 1-pyrroline dehydrogenase (rxn13788_c0), EC 1.2.1.19, 1.5.1.35
   2 H2O + NAD + 1-Pyrroline => 2 H+ + NADH + GABA  (cytosol)
   Genes: k141_208_279_1709
   MetaNetX MNXR114986